pyruvate fermentation to acetate VIII in an organism or community that the file does not name
Subsystem of Andres (Talon-Jost/SynCom), a genome-scale metabolic model of an organism or community that the file does not name. It holds 3 reactions and 33 genes.

- H+ + Pyruvate + TPP => CO2 + 2-Hydroxyethyl-ThPP in the cytosol. pyruvate:thiamin diphosphate acetaldehydetransferase (decarboxylating) (EC 1.2.4.1), encoded by (gnl_DSMZ_unitig_0_quiver_consensus_1867799_1866030 or gnl_DSMZ_unitig_0_quiver_consensus_6007914_6006193) and (gnl_DSMZ_unitig_0_quiver_consensus_2559706_2558714 or gnl_DSMZ_unitig_0_quiver_consensus_2608301_2609287) and (gnl_DSMZ_unitig_0_quiver_consensus_2607208_2608167 or gnl_DSMZ_unitig_0_quiver_consensus_6006188_6005706).
- H2O + NADP + Acetaldehyde => 2 H+ + NADPH + Acetate in the cytosol. Acetaldehyde:NADP+ oxidoreductase (EC 1.2.1.5), encoded by gnl_DSMZ_unitig_0_quiver_consensus_1266793_1265372 or gnl_DSMZ_unitig_0_quiver_consensus_1271596_1270181 or gnl_DSMZ_unitig_0_quiver_consensus_2336076_2337554 or gnl_DSMZ_unitig_0_quiver_consensus_240754_242169 or gnl_DSMZ_unitig_0_quiver_consensus_2675802_2677316 or gnl_DSMZ_unitig_0_quiver_consensus_3129301_3130752 or gnl_DSMZ_unitig_0_quiver_consensus_3474489_3475952 or gnl_DSMZ_unitig_0_quiver_consensus_3808007_3809530 or gnl_DSMZ_unitig_0_quiver_consensus_3929091_3930542 or gnl_DSMZ_unitig_0_quiver_consensus_398703_397282 or gnl_DSMZ_unitig_0_quiver_consensus_4062040_4060589 or gnl_DSMZ_unitig_0_quiver_consensus_4098407_4096932 or gnl_DSMZ_unitig_0_quiver_consensus_4192410_4190968 or gnl_DSMZ_unitig_0_quiver_consensus_4339104_4340543 or gnl_DSMZ_unitig_0_quiver_consensus_5575875_5574460 or gnl_DSMZ_unitig_0_quiver_consensus_5932850_5931411 or gnl_DSMZ_unitig_0_quiver_consensus_6231957_6233459 or gnl_DSMZ_unitig_0_quiver_consensus_6529508_6530965 or gnl_DSMZ_unitig_0_quiver_consensus_6859512_6858040.
- H2O + NADP + 6-Oxohexanoate <=> 2 H+ + NADPH + Adipate in the cytosol. 6-Oxohexanoate:NADP oxidoreductase (EC 1.2.1.4), encoded by gnl_DSMZ_unitig_0_quiver_consensus_1266793_1265372 or gnl_DSMZ_unitig_0_quiver_consensus_1271596_1270181 or gnl_DSMZ_unitig_0_quiver_consensus_2336076_2337554 or gnl_DSMZ_unitig_0_quiver_consensus_240724_242163 or gnl_DSMZ_unitig_0_quiver_consensus_3129301_3130752 or gnl_DSMZ_unitig_0_quiver_consensus_3474543_3475964 or gnl_DSMZ_unitig_0_quiver_consensus_3808007_3809530 or gnl_DSMZ_unitig_0_quiver_consensus_3929091_3930542 or gnl_DSMZ_unitig_0_quiver_consensus_398718_397255 or gnl_DSMZ_unitig_0_quiver_consensus_4062052_4060640 or gnl_DSMZ_unitig_0_quiver_consensus_4098407_4096932 or gnl_DSMZ_unitig_0_quiver_consensus_4192410_4190968 or gnl_DSMZ_unitig_0_quiver_consensus_4339104_4340543 or gnl_DSMZ_unitig_0_quiver_consensus_4456473_4457885 or gnl_DSMZ_unitig_0_quiver_consensus_5575893_5574448 or gnl_DSMZ_unitig_0_quiver_consensus_5932829_5931387 or gnl_DSMZ_unitig_0_quiver_consensus_6529508_6530965 or gnl_DSMZ_unitig_0_quiver_consensus_6859512_6858040 or gnl_DSMZ_unitig_0_quiver_consensus_839521_840966.